Pathway: Nitrotoluene degradation - Halomonas sp. 1513
KEGG pathway halo00633
Organism: Halomonas sp. 1513 (Prokaryotes > Bacteria > other Gammaproteobacteria > Halomonas)
Derived from the reference map by orthology, which does not show that the pathway is active here.
Class: Metabolism > Xenobiotics biodegradation and metabolism

Reactions:
  Trinitrotoluene => 4-Hydroxylamino-2,6-dinitrotoluene. Trinitrotoluene + 2 NADPH + 2 H+ <=> 4-Hydroxylamino-2,6-dinitrotoluene + 2 NADP+ + H2O (R08014, EC 1.-.-.-). Catalysed by N-ethylmaleimide reductase: BWR19_17205.
  Trinitrotoluene => 4-Hydroxylamino-2,6-dinitrotoluene. Trinitrotoluene + 2 NADH + 2 H+ <=> 4-Hydroxylamino-2,6-dinitrotoluene + 2 NAD+ + H2O (R08017, EC 1.-.-.-). Catalysed by N-ethylmaleimide reductase: BWR19_17205.
  Trinitrotoluene => 2-Hydroxylamino-4,6-dinitrotoluene. Trinitrotoluene + 2 NADH + 2 H+ <=> 2-Hydroxylamino-4,6-dinitrotoluene + 2 NAD+ + H2O (R08042, EC 1.-.-.-). Catalysed by N-ethylmaleimide reductase: BWR19_17205.
